A KEGG organism pathway
Organism: Streptococcus salivarius HSISS4 (Prokaryotes > Bacteria > Bacilli > Streptococcus)
Projected from a reference pathway through KEGG orthologs, so not all of it need apply to this organism.

Reaction sequence 1 (genes listed for only part of it)
1) D-Glucose 1-phosphate => UDP-glucose. UTP + D-Glucose 1-phosphate <=> Diphosphate + UDP-glucose (R00289, EC 2.7.7.9). Catalysed by UTP--glucose-1-phosphate uridylyltransferase: galU (HSISS4_01735).
2) UDP-glucose => Amylose. Reaction R00292. No gene is listed for this step.
3) From the substrate of step 1: D-Glucose 1-phosphate => ADP-glucose. ATP + D-Glucose 1-phosphate <=> Diphosphate + ADP-glucose (R00948, EC 2.7.7.27). Catalysed by glucose-1-phosphate adenylyltransferase: HSISS4_01336, rmlA2 (HSISS4_01337).
4) ADP-glucose => Amylose. ADP-glucose + Amylose <=> ADP + Amylose (R02421, EC 2.4.1.21). Catalysed by starch synthase: HSISS4_01335.
5) Amylose <=> Starch (R02110, EC 2.4.1.18). Catalysed by 1,4-alpha-glucan branching enzyme: HSISS4_01338.

Reaction sequence 2
1) Starch => D-Glucose 1-phosphate. Starch + Orthophosphate <=> Amylose + D-Glucose 1-phosphate (R02111, EC 2.4.1.1). Catalysed by glycogen phosphorylase: glgP1 (HSISS4_00929), glgP2 (HSISS4_01334); 4-alpha-glucanotransferase: malQ (HSISS4_00928); pullulanase: HSISS4_01339.
2) D-Glucose 1-phosphate <=> D-Glucose 6-phosphate (R08639, EC 5.4.2.2). Catalysed by phosphoglucomutase: pgmA (HSISS4_01102).

Further reactions
  D-Glucose => D-Glucose 6-phosphate. ATP + D-Glucose <=> ADP + D-Glucose 6-phosphate (R00299, EC 2.7.1.2). Catalysed by glucokinase: glcK (HSISS4_00680).
  D-Glucose 6-phosphate <=> D-Fructose 6-phosphate (R00771, EC 5.3.1.9). Catalysed by glucose-6-phosphate isomerase: pgi (HSISS4_00144).
  alpha,alpha'-Trehalose 6-phosphate => D-Glucose + D-Glucose 6-phosphate. H2O + alpha,alpha'-Trehalose 6-phosphate <=> D-Glucose + D-Glucose 6-phosphate (R00837, EC 3.2.1.93). Catalysed by trehalose-6-phosphate hydrolase: HSISS4_01785.
  alpha,alpha-Trehalose => alpha,alpha'-Trehalose 6-phosphate. alpha,alpha-Trehalose + Protein N(pi)-phospho-L-histidine <=> alpha,alpha'-Trehalose 6-phosphate + Protein histidine (R02780, EC 2.7.1.201). Catalysed by trehalose PTS system EIIBC or EIIBCA component: scrA1 (HSISS4_01786).
  Cellobiose => 6-Phospho-beta-D-glucosyl-(1,4)-D-glucose. Protein N(pi)-phospho-L-histidine + Cellobiose <=> Protein histidine + 6-Phospho-beta-D-glucosyl-(1,4)-D-glucose (R11172, EC 2.7.1.205). Catalysed by cellobiose PTS system EIIC component: celB (HSISS4_01226).
  6-Phospho-beta-D-glucosyl-(1,4)-D-glucose => D-Glucose 6-phosphate + D-Glucose. 6-Phospho-beta-D-glucosyl-(1,4)-D-glucose + H2O <=> D-Glucose + D-Glucose 6-phosphate (R00839, EC 3.2.1.86). Catalysed by 6-phospho-beta-glucosidase: HSISS4_00899, HSISS4_01546.
  Starch <=> Dextrin + Maltose (R02112, EC 3.2.1.1). Catalysed by alpha-amylase: amyL2 (HSISS4_01438).
  Maltose => Maltose 6'-phosphate. Protein N(pi)-phospho-L-histidine + Maltose <=> Protein histidine + Maltose 6'-phosphate (R04111, EC 2.7.1.208). Catalysed by maltose PTS system EIICB or EIICBA component: HSISS4_00142.
  Maltose 6'-phosphate => Maltose. Maltose 6'-phosphate + H2O <=> Maltose + Orthophosphate (R10486, EC 3.1.3.90). Catalysed by maltose 6'-phosphate phosphatase: HSISS4_00143.
  Maltose => D-Glucose + Amylose. Amylose + n D-Glucose <=> n Maltose (R05196, EC 2.4.1.25). Catalysed by 4-alpha-glucanotransferase: malQ.
  Maltodextrin => Maltose. Maltodextrin + H2O <=> Maltose (R11262, EC 3.2.1.1). Catalysed by alpha-amylase: amyL2.
  Sucrose => D-Glucose + D-Fructose. Sucrose + H2O <=> D-Fructose + D-Glucose (R00801, EC 3.2.1.26). Catalysed by beta-fructofuranosidase: scrB2 (HSISS4_01642).
  D-Fructose => D-Fructose 6-phosphate. ATP + D-Fructose <=> ADP + D-Fructose 6-phosphate (R00760, EC 2.7.1.4). Catalysed by fructokinase: scrK (HSISS4_01640).
  Sucrose => Sucrose 6-phosphate. Sucrose + Protein N(pi)-phospho-L-histidine <=> Sucrose 6-phosphate + Protein histidine (R00811, EC 2.7.1.211). Catalysed by sucrose PTS system EIIBCA or EIIBC component: scrA2 (HSISS4_01641).
  Sucrose 6-phosphate => D-Fructose + D-Glucose 6-phosphate. Sucrose 6-phosphate + H2O <=> D-Fructose + D-Glucose 6-phosphate (R03921, EC 3.2.1.26). Catalysed by beta-fructofuranosidase: scrB2.
  Dextran <=> Isomaltose (R11309, EC 3.2.1.11). Catalysed by dextranase: HSISS4_00116.
  Levan <=> Levanbiose (R11311, EC 3.2.1.65). Catalysed by levanase: HSISS4_00281.

Other genes on the map
  HSISS4_01269: Choline binding protein

This pathway is Starch and sucrose metabolism - Streptococcus salivarius HSISS4.
KEGG pathway ssah00500
Class: Metabolism > Carbohydrate metabolism

Modules complete in this genome
  Glycogen degradation, glycogen => glucose-6P (M00855)
  Glycogen biosynthesis, glucose-1P => glycogen/starch (M00854)
